Pathway: Microbial metabolism in diverse environments - Candidatus Solibacter usitatus (part 1 of 2)
KEGG pathway sus01120
Organism: Candidatus Solibacter usitatus (Prokaryotes > Bacteria > Acidobacteriota > Solibacter)
The steps and any description are KEGG's general ones. This genome's genes are matched to them by orthology.
Class: Pathway map

## Pentose phosphate pathway (Pentose phosphate cycle) (module M00004, complete in this genome)
(1) beta-D-Glucose 6-phosphate <=> D-Glucono-1,5-lactone 6-phosphate. beta-D-Glucose 6-phosphate + NADP+ <=> D-Glucono-1,5-lactone 6-phosphate + NADPH + H+ (R02736, EC 1.1.1.363, 1.1.1.49). Catalysed by glucose-6-phosphate 1-dehydrogenase: Acid_5281. Alternatively: beta-D-Glucose 6-phosphate + NAD+ <=> D-Glucono-1,5-lactone 6-phosphate + NADH + H+ (R10907, EC 1.1.1.363). Catalysed by glucose-6-phosphate 1-dehydrogenase: Acid_5281.
(2) D-Glucono-1,5-lactone 6-phosphate <=> 6-Phospho-D-gluconate. D-Glucono-1,5-lactone 6-phosphate + H2O <=> 6-Phospho-D-gluconate (R02035, EC 3.1.1.31). Catalysed by 6-phosphogluconolactonase: Acid_5279; 6-phosphogluconolactonase: Acid_2783, Acid_6335.
(3) 6-Phospho-D-gluconate <=> D-Ribulose 5-phosphate. 6-Phospho-D-gluconate + NADP+ <=> D-Ribulose 5-phosphate + CO2 + NADPH + H+ (R01528, EC 1.1.1.44). Catalysed by 6-phosphogluconate dehydrogenase: Acid_1206, Acid_7082. Alternatively: 6-Phospho-D-gluconate + NAD+ <=> D-Ribulose 5-phosphate + CO2 + NADH + H+ (R10221, EC 1.1.1.343). Catalysed by 6-phosphogluconate dehydrogenase: Acid_1206, Acid_7082.
(4) D-Ribulose 5-phosphate <=> D-Xylulose 5-phosphate (R01529, EC 5.1.3.1). Catalysed by ribulose-phosphate 3-epimerase: Acid_3191.
(5) From the product of step 3: D-Ribulose 5-phosphate <=> D-Ribose 5-phosphate. D-Ribose 5-phosphate <=> D-Ribulose 5-phosphate (R01056, EC 5.3.1.6). Catalysed by ribose 5-phosphate isomerase B: Acid_0828, Acid_2204, Acid_7018.
(6) D-Ribose 5-phosphate + D-Xylulose 5-phosphate <=> Sedoheptulose 7-phosphate + D-Glyceraldehyde 3-phosphate. Sedoheptulose 7-phosphate + D-Glyceraldehyde 3-phosphate <=> D-Ribose 5-phosphate + D-Xylulose 5-phosphate (R01641, EC 2.2.1.1). Catalysed by transketolase: Acid_0656, Acid_0657, Acid_1936, Acid_2452, Acid_2453, Acid_3864.
(7) Sedoheptulose 7-phosphate + D-Glyceraldehyde 3-phosphate <=> D-Erythrose 4-phosphate + D-Fructose 6-phosphate (R08575, EC 2.2.1.2). Catalysed by transaldolase: Acid_0551, Acid_5808, Acid_6703.
(8) D-Erythrose 4-phosphate + D-Xylulose 5-phosphate <=> D-Fructose 6-phosphate + D-Glyceraldehyde 3-phosphate. D-Fructose 6-phosphate + D-Glyceraldehyde 3-phosphate <=> D-Erythrose 4-phosphate + D-Xylulose 5-phosphate (R01067, EC 2.2.1.1). Catalysed by transketolase: Acid_0656, Acid_0657, Acid_1936, Acid_2452, Acid_2453, Acid_3864.
(9) D-Fructose 6-phosphate <=> alpha-D-Glucose 6-phosphate. alpha-D-Glucose 6-phosphate <=> D-Fructose 6-phosphate (R13199, EC 5.3.1.9). Catalysed by glucose-6-phosphate isomerase: Acid_1923.
(10) alpha-D-Glucose 6-phosphate <=> beta-D-Glucose 6-phosphate (R02739, EC 5.1.3.15, 5.3.1.9). Catalysed by glucose-6-phosphate 1-epimerase: Acid_7259; glucose-6-phosphate isomerase: Acid_1923.

## Assimilatory nitrate reduction, nitrate => ammonia (module M00531, complete in this genome)
(1) Nitrate <=> Nitrite. Nitrite + Acceptor + H2O <=> Nitrate + Reduced acceptor (R00798, EC 1.7.99.-). Catalysed by assimilatory nitrate reductase catalytic subunit: Acid_2928.
(2) Nitrite <=> Ammonia. Ammonia + 3 NAD+ + 2 H2O <=> Nitrite + 3 NADH + 3 H+ (R00787, EC 1.7.1.4). Catalysed by nitrite reductase [NAD(P)H] small subunit: Acid_0185; nitrite reductase [NAD(P)H] large subunit: Acid_0184. Alternatively: Ammonia + 3 NADP+ + 2 H2O <=> Nitrite + 3 NADPH + 3 H+ (R00789, EC 1.7.1.4). Catalysed by nitrite reductase [NAD(P)H] small subunit: Acid_0185; nitrite reductase [NAD(P)H] large subunit: Acid_0184.

## Phosphate acetyltransferase-acetate kinase pathway, acetyl-CoA => acetate (module M00579, complete in this genome)
(1) Acetyl-CoA <=> Acetyl phosphate. Acetyl-CoA + Orthophosphate <=> CoA + Acetyl phosphate (R00230, EC 2.3.1.8). Catalysed by phosphate acetyltransferase: Acid_1084; putative phosphotransacetylase: Acid_1330.
(2) Acetyl phosphate <=> Acetate. ATP + Acetate <=> ADP + Acetyl phosphate (R00315, EC 2.7.2.1). Catalysed by acetate kinase: Acid_3041, Acid_3255.

## CAM (Crassulacean acid metabolism), light (module M00169, complete in this genome)
(1) (S)-Malate <=> Pyruvate + CO2. (S)-Malate + NADP+ <=> Pyruvate + CO2 + NADPH + H+ (R00216, EC 1.1.1.40). Catalysed by malate dehydrogenase (oxaloacetate-decarboxylating)(NADP+): Acid_4539.
(2) Pyruvate <=> Phosphoenolpyruvate. ATP + Pyruvate + Orthophosphate <=> AMP + Phosphoenolpyruvate + Diphosphate (R00206, EC 2.7.9.1). Catalysed by pyruvate, orthophosphate dikinase: Acid_7204.

## Reductive citrate cycle (Arnon-Buchanan cycle) (module M00173, partly present)
(1) Acetyl-CoA <=> Pyruvate. 2 Reduced ferredoxin + Acetyl-CoA + CO2 + 2 H+ <=> 2 Oxidized ferredoxin + Pyruvate + CoA (R01196, EC 1.2.7.1, 1.2.7.11). Catalysed by 2-oxoglutarate/2-oxoacid ferredoxin oxidoreductase subunit alpha: Acid_6988, Acid_7693; 2-oxoglutarate/2-oxoacid ferredoxin oxidoreductase subunit beta: Acid_6989, Acid_7692; pyruvate-ferredoxin/flavodoxin oxidoreductase: Acid_6996. Alternatively: Pyruvate + CoA + Oxidized flavodoxin <=> Acetyl-CoA + CO2 + Reduced flavodoxin (R10866, EC 1.2.8.1). Catalysed by pyruvate-ferredoxin/flavodoxin oxidoreductase: Acid_6996.
(2) Pyruvate <=> Phosphoenolpyruvate. Reaction R00206 (Acid_7204), as in step 2 of module M00169.
(3) Phosphoenolpyruvate <=> Oxaloacetate. Reaction R00345. No gene is listed for this step.
  Alternative to steps 2-3: Pyruvate <=> Oxaloacetate. ATP + Pyruvate + HCO3- <=> ADP + Orthophosphate + Oxaloacetate (R00344, EC 6.4.1.1). Catalysed by pyruvate carboxylase: Acid_5645.
(4) Oxaloacetate <=> (S)-Malate. (S)-Malate + NAD+ <=> Oxaloacetate + NADH + H+ (R00342, EC 1.1.1.37). Catalysed by malate dehydrogenase: Acid_1549.
(5) (S)-Malate <=> Fumarate. (S)-Malate <=> Fumarate + H2O (R01082, EC 4.2.1.2). Catalysed by fumarate hydratase, class I: Acid_5423; fumarate hydratase, class II: Acid_4293.
(6) Fumarate <=> Succinate. Quinone + Succinate <=> Hydroquinone + Fumarate (R02164, EC 1.3.5.1). Catalysed by succinate dehydrogenase flavoprotein subunit: Acid_7402; succinate dehydrogenase iron-sulfur subunit: Acid_7403; succinate dehydrogenase cytochrome b subunit: Acid_7401.
(7) Succinate <=> Succinyl-CoA. ATP + Succinate + CoA <=> ADP + Orthophosphate + Succinyl-CoA (R00405, EC 6.2.1.5). Catalysed by succinyl-CoA synthetase alpha subunit: Acid_3377; succinyl-CoA synthetase beta subunit: Acid_3378.
(8) Succinyl-CoA <=> 2-Oxoglutarate. 2 Reduced ferredoxin + Succinyl-CoA + CO2 + 2 H+ <=> 2 Oxidized ferredoxin + 2-Oxoglutarate + CoA (R01197, EC 1.2.7.11, 1.2.7.3). Catalysed by 2-oxoglutarate/2-oxoacid ferredoxin oxidoreductase subunit alpha: Acid_6988, Acid_7693; 2-oxoglutarate/2-oxoacid ferredoxin oxidoreductase subunit beta: Acid_6989, Acid_7692; 2-oxoglutarate ferredoxin oxidoreductase subunit delta: Acid_1872, Acid_6987; 2-oxoglutarate ferredoxin oxidoreductase subunit gamma: Acid_6990.
(9) 2-Oxoglutarate <=> Isocitrate. Isocitrate + NADP+ <=> 2-Oxoglutarate + CO2 + NADPH + H+ (R00267, EC 1.1.1.42). Catalysed by isocitrate dehydrogenase: Acid_2824.
(10) Isocitrate <=> cis-Aconitate. Isocitrate <=> cis-Aconitate + H2O (R01900, EC 4.2.1.3). Catalysed by aconitate hydratase A / 2-methylisocitrate dehydratase: Acid_1291.
(11) cis-Aconitate <=> Citrate. Citrate <=> cis-Aconitate + H2O (R01325, EC 4.2.1.3). Catalysed by aconitate hydratase A / 2-methylisocitrate dehydratase: Acid_1291.
(12) Citrate <=> (3S)-Citryl-CoA. Reaction R01322. No gene is listed for this step.
(13) (3S)-Citryl-CoA <=> Oxaloacetate + Acetyl-CoA. Reaction R00354. No gene is listed for this step.

## Reductive pentose phosphate cycle (Calvin cycle) (module M00165, partly present)
(1) CO2 + D-Ribulose 1,5-bisphosphate <=> 3-Phospho-D-glycerate. Reaction R00024. No gene is listed for this step.
(2) 3-Phospho-D-glycerate <=> 3-Phospho-D-glyceroyl phosphate. ATP + 3-Phospho-D-glycerate <=> ADP + 3-Phospho-D-glyceroyl phosphate (R01512, EC 2.7.2.3). Catalysed by phosphoglycerate kinase: Acid_4421.
(3) 3-Phospho-D-glyceroyl phosphate <=> D-Glyceraldehyde 3-phosphate. D-Glyceraldehyde 3-phosphate + Orthophosphate + NAD+ <=> 3-Phospho-D-glyceroyl phosphate + NADH + H+ (R01061, EC 1.2.1.12). Catalysed by glyceraldehyde 3-phosphate dehydrogenase (phosphorylating): Acid_7375.
(4) D-Glyceraldehyde 3-phosphate <=> Glycerone phosphate (R01015, EC 5.3.1.1). Catalysed by triosephosphate isomerase (TIM): Acid_6502.
(5) D-Glyceraldehyde 3-phosphate + Glycerone phosphate <=> D-Fructose 1,6-bisphosphate. D-Fructose 1,6-bisphosphate <=> Glycerone phosphate + D-Glyceraldehyde 3-phosphate (R01068, EC 4.1.2.13). Catalysed by fructose-bisphosphate aldolase, class II: Acid_3936.
(6) D-Fructose 1,6-bisphosphate <=> D-Fructose 6-phosphate. D-Fructose 1,6-bisphosphate + H2O <=> D-Fructose 6-phosphate + Orthophosphate (R00762, EC 3.1.3.11). Catalysed by fructose-1,6-bisphosphatase II / sedoheptulose-1,7-bisphosphatase: Acid_7175.
(7) D-Fructose 6-phosphate + D-Glyceraldehyde 3-phosphate <=> D-Erythrose 4-phosphate + D-Xylulose 5-phosphate. Reaction R01067 (Acid_0656, Acid_0657, Acid_1936, Acid_2452, Acid_2453, Acid_3864), as in step 8 of module M00004.
(8) D-Erythrose 4-phosphate + Glycerone phosphate <=> Sedoheptulose 1,7-bisphosphate. Sedoheptulose 1,7-bisphosphate <=> Glycerone phosphate + D-Erythrose 4-phosphate (R01829, EC 4.1.2.13). Catalysed by fructose-bisphosphate aldolase, class II: Acid_3936.
(9) From the product of step 7: D-Erythrose 4-phosphate + D-Fructose 6-phosphate <=> Sedoheptulose 7-phosphate + D-Glyceraldehyde 3-phosphate. Reaction R08575 (Acid_0551, Acid_5808, Acid_6703), as in step 7 of module M00004.
(10) From the product of step 8: Sedoheptulose 1,7-bisphosphate <=> Sedoheptulose 7-phosphate. Sedoheptulose 1,7-bisphosphate + H2O <=> Sedoheptulose 7-phosphate + Orthophosphate (R01845, EC 3.1.3.11, 3.1.3.37). Catalysed by fructose-1,6-bisphosphatase II / sedoheptulose-1,7-bisphosphatase: Acid_7175.
(11) Sedoheptulose 7-phosphate + D-Glyceraldehyde 3-phosphate <=> D-Ribose 5-phosphate + D-Xylulose 5-phosphate. Reaction R01641 (Acid_0656, Acid_0657, Acid_1936, Acid_2452, Acid_2453, Acid_3864), as in step 6 of module M00004.
(12) D-Ribose 5-phosphate <=> D-Ribulose 5-phosphate. Reaction R01056 (Acid_0828, Acid_2204, Acid_7018), as in step 5 of module M00004.
(13) From the product of step 11: D-Xylulose 5-phosphate <=> D-Ribulose 5-phosphate. Reaction R01529 (Acid_3191), as in step 4 of module M00004.
(14) D-Ribulose 5-phosphate <=> D-Ribulose 1,5-bisphosphate. Reaction R01523. No gene is listed for this step.

## Formaldehyde assimilation, serine pathway (module M00346, partly present)
(1) Glycine <=> L-Serine. 5,10-Methylenetetrahydrofolate + Glycine + H2O <=> Tetrahydrofolate + L-Serine (R00945, EC 2.1.2.1). Catalysed by glycine hydroxymethyltransferase: Acid_7017.
(2) L-Serine <=> Hydroxypyruvate. L-Serine + Glyoxylate <=> Hydroxypyruvate + Glycine (R00588, EC 2.6.1.45). Catalysed by alanine-glyoxylate transaminase / serine-glyoxylate transaminase / serine-pyruvate transaminase: Acid_2515.
(3) Hydroxypyruvate <=> D-Glycerate. D-Glycerate + NAD+ <=> Hydroxypyruvate + NADH + H+ (R01388, EC 1.1.1.29). Catalysed by glycerate dehydrogenase: Acid_4712.
(4) D-Glycerate <=> 2-Phospho-D-glycerate. D-Glycerate + ATP <=> 2-Phospho-D-glycerate + ADP (R08572, EC 2.7.1.165). Catalysed by glycerate 2-kinase: Acid_0778.
(5) 2-Phospho-D-glycerate <=> Phosphoenolpyruvate. 2-Phospho-D-glycerate <=> Phosphoenolpyruvate + H2O (R00658, EC 4.2.1.11). Catalysed by enolase 1/2/3: Acid_4373.
(6) Phosphoenolpyruvate <=> Oxaloacetate. Reaction R00345. No gene is listed for this step.
(7) Oxaloacetate <=> (S)-Malate. Reaction R00342 (Acid_1549), as in step 4 of module M00173.
(8) (S)-Malate <=> L-Malyl-CoA. Reaction R01256. No gene is listed for this step.
(9) L-Malyl-CoA <=> Glyoxylate. Reaction R00473. No gene is listed for this step.
(10) Glyoxylate <=> Glycine. Reaction R00588 (Acid_2515), as in step 2 of module M00346.

## Semi-phosphorylative Entner-Doudoroff pathway, gluconate => glycerate-3P (module M00308, partly present)
(1) D-Gluconic acid <=> 2-Dehydro-3-deoxy-D-gluconate. Reaction R01538. No gene is listed for this step.
(2) 2-Dehydro-3-deoxy-D-gluconate <=> 2-Dehydro-3-deoxy-6-phospho-D-gluconate. ATP + 2-Dehydro-3-deoxy-D-gluconate <=> ADP + 2-Dehydro-3-deoxy-6-phospho-D-gluconate (R01541, EC 2.7.1.45). Catalysed by 2-dehydro-3-deoxygluconokinase: Acid_2122, Acid_7084.
(3) 2-Dehydro-3-deoxy-6-phospho-D-gluconate <=> D-Glyceraldehyde 3-phosphate + Pyruvate (R05605, EC 4.1.2.14). Catalysed by 2-dehydro-3-deoxyphosphogluconate aldolase / (4S)-4-hydroxy-2-oxoglutarate aldolase: Acid_5289.
(4) D-Glyceraldehyde 3-phosphate <=> 3-Phospho-D-glyceroyl phosphate. Reaction R01061 (Acid_7375), as in step 3 of module M00165.
(5) 3-Phospho-D-glyceroyl phosphate <=> 3-Phospho-D-glycerate. Reaction R01512 (Acid_4421), as in step 2 of module M00165.

## Coenzyme M biosynthesis (module M00358, partly present)
(1) Phosphoenolpyruvate <=> (2R)-O-Phospho-3-sulfolactate. (2R)-O-Phospho-3-sulfolactate <=> Sulfite + Phosphoenolpyruvate (R07476, EC 4.4.1.19). Catalysed by phosphosulfolactate synthase: Acid_4865.
(2) (2R)-O-Phospho-3-sulfolactate <=> (2R)-3-Sulfolactate. (2R)-O-Phospho-3-sulfolactate + H2O <=> (2R)-3-Sulfolactate + Orthophosphate (R05789, EC 3.1.3.71). Catalysed by 2-phosphosulfolactate phosphatase: Acid_4866, Acid_4883.
(3) (2R)-3-Sulfolactate <=> 3-Sulfopyruvate. (2R)-3-Sulfolactate + NAD+ <=> 3-Sulfopyruvate + NADH + H+ (R07136, EC 1.1.1.37). Catalysed by malate dehydrogenase: Acid_1549.
(4) 3-Sulfopyruvate <=> Sulfoacetaldehyde. Reaction R05774. No gene is listed for this step.
(5) Sulfoacetaldehyde <=> Coenzyme M. Reaction R09153. No gene is listed for this step.

## Further reactions
  Acetyl-CoA <=> Malonyl-CoA. ATP + Acetyl-CoA + HCO3- <=> ADP + Orthophosphate + Malonyl-CoA (R00742, EC 6.4.1.2). Catalysed by acetyl-CoA carboxylase, biotin carboxylase subunit: Acid_1858, Acid_7812; acetyl-CoA carboxylase carboxyl transferase subunit alpha: Acid_7935; acetyl-CoA carboxylase carboxyl transferase subunit beta: Acid_5661; acetyl-CoA carboxylase biotin carboxyl carrier protein: Acid_7811.
  Propanoyl-CoA <=> (S)-Methylmalonyl-CoA. ATP + Propanoyl-CoA + HCO3- <=> ADP + Orthophosphate + (S)-Methylmalonyl-CoA (R01859, EC 6.4.1.3). Catalysed by propionyl-CoA carboxylase beta subunit: Acid_1492.
  (S)-Methylmalonyl-CoA <=> (R)-Methylmalonyl-CoA. (R)-Methylmalonyl-CoA <=> (S)-Methylmalonyl-CoA (R02765, EC 5.1.99.1). Catalysed by methylmalonyl-CoA/ethylmalonyl-CoA epimerase: Acid_6957.
  (R)-Methylmalonyl-CoA <=> Succinyl-CoA (R00833, EC 5.4.99.2). Catalysed by methylmalonyl-CoA mutase: Acid_6955, Acid_6956; methylmalonyl-CoA mutase, N-terminal domain: Acid_6472, Acid_7412; methylmalonyl-CoA mutase, C-terminal domain: Acid_6471.
  (S)-3-Hydroxybutanoyl-CoA <=> Acetoacetyl-CoA. (S)-3-Hydroxybutanoyl-CoA + NAD+ <=> Acetoacetyl-CoA + NADH + H+ (R01975, EC 1.1.1.35). Catalysed by 3-hydroxyacyl-CoA dehydrogenase: Acid_5546, Acid_5696.
  Acetoacetyl-CoA <=> Acetyl-CoA. 2 Acetyl-CoA <=> CoA + Acetoacetyl-CoA (R00238, EC 2.3.1.16, 2.3.1.9). Catalysed by acetyl-CoA C-acetyltransferase: Acid_6581; acetyl-CoA acyltransferase: Acid_5545, Acid_5695.
  2-Hydroxymuconate <=> gamma-Oxalocrotonate (R03966, EC 5.3.2.6). Catalysed by 4-oxalocrotonate tautomerase: Acid_3302, Acid_3767.
  Acetaldehyde <=> Acetyl-CoA. Acetaldehyde + CoA + NAD+ <=> Acetyl-CoA + NADH + H+ (R00228, EC 1.2.1.10). Catalysed by acetaldehyde dehydrogenase (acetylating): Acid_0382.
  2-Hydroxy-5-methyl-cis,cis-muconate <=> 2-Oxo-5-methyl-cis-muconate (R05389, EC 5.3.2.6). Catalysed by 4-oxalocrotonate tautomerase: Acid_3302, Acid_3767.
  (2S)-Ethylmalonyl-CoA <=> (2R)-Ethylmalonyl-CoA (R09979, EC 5.1.99.1). Catalysed by methylmalonyl-CoA/ethylmalonyl-CoA epimerase: Acid_6957.
  Oxaloacetate + Acetyl-CoA <=> Citrate. Citrate + CoA <=> Acetyl-CoA + H2O + Oxaloacetate (R00351, EC 2.3.3.1, 2.3.3.5). Catalysed by citrate synthase: Acid_1653, Acid_3102; 2-methylcitrate synthase: Acid_4792.
  Isocitrate <=> Oxalosuccinate. Isocitrate + NADP+ <=> Oxalosuccinate + NADPH + H+ (R01899, EC 1.1.1.42). Catalysed by isocitrate dehydrogenase: Acid_2824.
  Oxalosuccinate <=> 2-Oxoglutarate. Oxalosuccinate <=> 2-Oxoglutarate + CO2 (R00268, EC 1.1.1.42). Catalysed by isocitrate dehydrogenase: Acid_2824.
  2-Oxoglutarate <=> L-Glutamate. L-Glutamate + NADP+ + H2O <=> 2-Oxoglutarate + Ammonia + NADPH + H+ (R00248, EC 1.4.1.13, 1.4.1.3). Catalysed by glutamate dehydrogenase (NAD(P)+): Acid_4761; glutamate synthase (NADPH) small chain: Acid_3815.
  5-Oxopentanoate <=> Glutarate. 5-Oxopentanoate + NAD+ + H2O <=> Glutarate + NADH + H+ (R02401, EC 1.2.1.20). Catalysed by succinate-semialdehyde dehydrogenase / glutarate-semialdehyde dehydrogenase: Acid_1786, Acid_6538.
  (S)-2-Hydroxyglutarate <=> 2-Oxoglutarate. (S)-2-Hydroxyglutarate + Quinone <=> 2-Oxoglutarate + Hydroquinone (R12217, EC 1.1.5.13). Catalysed by (S)-2-hydroxyglutarate dehydrogenase: Acid_5855.
  Glutaryl-CoA <=> Crotonoyl-CoA. Glutaryl-CoA + Electron-transferring flavoprotein <=> Crotonoyl-CoA + Reduced electron-transferring flavoprotein + CO2 (R02488, EC 1.3.8.6). Catalysed by glutaryl-CoA dehydrogenase: Acid_0040.
  L-2-Aminoadipate 6-semialdehyde <=> L-2-Aminoadipate (R13037). Catalysed by L-aminoadipate-semialdehyde dehydrogenase: Acid_5088.
  trans-Cinnamate <=> cis-3-(3-Carboxyethenyl)-3,5-cyclohexadiene-1,2-diol. trans-Cinnamate + Oxygen + NADH + H+ <=> cis-3-(3-Carboxyethenyl)-3,5-cyclohexadiene-1,2-diol + NAD+ (R06783, EC 1.14.12.19). Catalysed by 3-phenylpropionate/trans-cinnamate dioxygenase ferredoxin reductase component: Acid_3685.
  (3S)-3-Hydroxyadipyl-CoA <=> 3-Oxoadipyl-CoA. (3S)-3-Hydroxyadipyl-CoA + NAD+ <=> 3-Oxoadipyl-CoA + NADH + H+ (R06941, EC 1.1.1.157). Catalysed by 3-hydroxybutyryl-CoA dehydrogenase: Acid_1104.
  3-Oxoadipyl-CoA <=> Succinyl-CoA. Succinyl-CoA + Acetyl-CoA <=> CoA + 3-Oxoadipyl-CoA (R00829, EC 2.3.1.16). Catalysed by acetyl-CoA acyltransferase: Acid_5545, Acid_5695.
  Acetate <=> Acetyl-CoA. ATP + Acetate + CoA <=> AMP + Diphosphate + Acetyl-CoA (R00235, EC 6.2.1.1). Catalysed by acetyl-CoA synthetase: Acid_6589, Acid_7846, Acid_7927.
  CO2 <=> Formate. Formate + NADP+ <=> CO2 + NADPH + H+ (R00134, EC 1.17.1.10). Catalysed by formate dehydrogenase (NADP+) beta subunit: Acid_3510.
  10-Formyltetrahydrofolate <=> 5,10-Methenyltetrahydrofolate. 5,10-Methenyltetrahydrofolate + H2O <=> 10-Formyltetrahydrofolate + H+ (R01655, EC 3.5.4.9). Catalysed by methylenetetrahydrofolate dehydrogenase (NADP+) / methenyltetrahydrofolate cyclohydrolase: Acid_4780.
  5,10-Methenyltetrahydrofolate <=> 5,10-Methylenetetrahydrofolate. 5,10-Methylenetetrahydrofolate + NADP+ <=> 5,10-Methenyltetrahydrofolate + NADPH (R01220, EC 1.5.1.5). Catalysed by methylenetetrahydrofolate dehydrogenase (NADP+) / methenyltetrahydrofolate cyclohydrolase: Acid_4780.
  5,10-Methylenetetrahydrofolate <=> 5-Methyltetrahydrofolate. 5-Methyltetrahydrofolate + NAD+ <=> 5,10-Methylenetetrahydrofolate + NADH + H+ (R07168, EC 1.5.1.54). Catalysed by methionine synthase / methylenetetrahydrofolate reductase (NADH): Acid_7115.
  Nicotinate <=> 6-Hydroxynicotinate. Nicotinate + H2O + 2 Ferricytochrome <=> 6-Hydroxynicotinate + 2 Ferrocytochrome + 2 H+ (R09473, EC 1.17.2.1). Catalysed by nicotinate dehydrogenase subunit B: Acid_4800.
  D-Galactonate <=> 2-Dehydro-3-deoxy-D-galactonate. D-Galactonate <=> 2-Dehydro-3-deoxy-D-galactonate + H2O (R03033, EC 4.2.1.6). Catalysed by galactonate dehydratase: Acid_2628, Acid_2984, Acid_2985, Acid_5052, Acid_5623, Acid_6768, Acid_6777, Acid_6778, Acid_7852.
  L-Aspartate <=> 4-Phospho-L-aspartate. ATP + L-Aspartate <=> ADP + 4-Phospho-L-aspartate (R00480, EC 2.7.2.4). Catalysed by aspartate kinase: Acid_6982; bifunctional aspartokinase / homoserine dehydrogenase 1: Acid_0052.
  4-Phospho-L-aspartate <=> L-Aspartate 4-semialdehyde. L-Aspartate 4-semialdehyde + Orthophosphate + NADP+ <=> 4-Phospho-L-aspartate + NADPH + H+ (R02291, EC 1.2.1.11). Catalysed by aspartate-semialdehyde dehydrogenase: Acid_1719, Acid_6983.
  L-Ribulose 5-phosphate <=> D-Xylulose 5-phosphate (R05850, EC 5.1.3.4). Catalysed by L-ribulose-5-phosphate 4-epimerase: Acid_1230.
  D-Galacturonate <=> D-Tagaturonate (R01983, EC 5.3.1.12). Catalysed by glucuronate isomerase: Acid_5330.
  3-Oxopropanoate <=> Acetyl-CoA. 3-Oxopropanoate + CoA + NAD+ <=> Acetyl-CoA + CO2 + NADH + H+ (R00705, EC 1.2.1.18, 1.2.1.27). Catalysed by malonate-semialdehyde dehydrogenase (acetylating) / methylmalonate-semialdehyde dehydrogenase: Acid_0680.
  3-Oxopropanoate <=> Acetyl-CoA. 3-Oxopropanoate + CoA + NADP+ <=> Acetyl-CoA + CO2 + NADPH + H+ (R00706, EC 1.2.1.18). Catalysed by malonate-semialdehyde dehydrogenase (acetylating) / methylmalonate-semialdehyde dehydrogenase: Acid_0680.
  D-Fructose 6-phosphate <=> D-Fructose 1,6-bisphosphate. ATP + D-Fructose 6-phosphate <=> ADP + D-Fructose 1,6-bisphosphate (R00756, EC 2.7.1.11). Catalysed by 6-phosphofructokinase 2: Acid_0818; ATP-dependent phosphofructokinase / diphosphate-dependent phosphofructokinase: Acid_4739.
  Oxaloacetate <=> Phosphoenolpyruvate. ATP + Oxaloacetate <=> ADP + Phosphoenolpyruvate + CO2 (R00341, EC 4.1.1.49). Catalysed by phosphoenolpyruvate carboxykinase (ATP): Acid_1079, Acid_3468.
  Sulfate <=> Adenylyl sulfate. ATP + Sulfate <=> Diphosphate + Adenylyl sulfate (R00529, EC 2.7.7.4). Catalysed by sulfate adenylyltransferase subunit 1: Acid_6513; sulfate adenylyltransferase subunit 2: Acid_6512.
  3'-Phosphoadenylyl sulfate <=> Sulfite. Thioredoxin + 3'-Phosphoadenylyl sulfate <=> Thioredoxin disulfide + Sulfite + Adenosine 3',5'-bisphosphate (R02021, EC 1.8.4.8). Catalysed by phosphoadenosine phosphosulfate reductase: Acid_7933.
  Sulfite <=> Hydrogen sulfide. Hydrogen sulfide + 3 NADP+ + 3 H2O <=> Sulfite + 3 NADPH + 3 H+ (R00858, EC 1.8.1.2). Catalysed by sulfite reductase (NADPH) hemoprotein beta-component: Acid_6431.
  2-Oxo-2,3-dihydrofuran-5-acetate <=> 3-Oxoadipate. 2-Oxo-2,3-dihydrofuran-5-acetate + H2O <=> 3-Oxoadipate (R02991, EC 3.1.1.24). Catalysed by 3-oxoadipate enol-lactonase / 4-carboxymuconolactone decarboxylase: Acid_0244.
  Methanol <=> Formaldehyde. Methanol + 2 Ferricytochrome cL <=> Formaldehyde + 2 Ferrocytochrome cL + 2 H+ (R01146, EC 1.1.2.10). Catalysed by lanthanide-dependent methanol dehydrogenase: Acid_6912.
  (Z)-But-2-ene-1,2,3-tricarboxylate <=> (2S,3R)-3-Hydroxybutane-1,2,3-tricarboxylate. (2S,3R)-3-Hydroxybutane-1,2,3-tricarboxylate <=> (Z)-But-2-ene-1,2,3-tricarboxylate + H2O (R04425, EC 4.2.1.99). Catalysed by aconitate hydratase A / 2-methylisocitrate dehydratase: Acid_1291.
  Nitric oxide <=> Nitrous oxide. 2 Nitric oxide + 2 Ferrocytochrome c + 2 H+ <=> Nitrous oxide + 2 Ferricytochrome c + H2O (R00294, EC 1.7.2.5). Catalysed by nitric oxide reductase subunit B: Acid_2936.
  Acetaldehyde <=> Acetate. Acetaldehyde + NAD+ + H2O <=> Acetate + NADH + H+ (R00710, EC 1.2.1.3). Catalysed by aldehyde dehydrogenase (NAD+): Acid_6729.
  Acetate <=> Acetyl-CoA. ATP + Acetate + CoA <=> ADP + Acetyl-CoA + Orthophosphate (R00229, EC 6.2.1.13). Catalysed by acetate---CoA ligase (ADP-forming): Acid_0256.
  Glycolaldehyde <=> Glycolate. Glycolaldehyde + NAD+ + H2O <=> Glycolate + NADH + H+ (R01333, EC 1.2.1.21). Catalysed by lactaldehyde dehydrogenase / glycolaldehyde dehydrogenase: Acid_0037.
  Glycolate <=> Glyoxylate. Glycolate + Oxygen <=> Glyoxylate + Hydrogen peroxide (R00475, EC 1.1.3.15). Catalysed by glycolate dehydrogenase FAD-linked subunit: Acid_1055, Acid_4485; glycolate dehydrogenase FAD-binding subunit: Acid_0451; glycolate dehydrogenase iron-sulfur subunit: Acid_0452.
  Glycolate <=> Glyoxylate. Glycolate + Acceptor <=> Glyoxylate + Reduced acceptor (R00476, EC 1.1.99.14). Catalysed by glycolate dehydrogenase FAD-linked subunit: Acid_1055, Acid_4485; glycolate dehydrogenase FAD-binding subunit: Acid_0451; glycolate dehydrogenase iron-sulfur subunit: Acid_0452.
  Glycolate <=> Glyoxylate. Glycolate + NAD+ <=> Glyoxylate + NADH + H+ (R00717, EC 1.1.1.29). Catalysed by glycerate dehydrogenase: Acid_4712.
  Fumarate + Acetoacetate <=> 4-Fumarylacetoacetate. Acetoacetate + Fumarate <=> 4-Fumarylacetoacetate + H2O (R01364, EC 3.7.1.2). Catalysed by fumarylacetoacetase: Acid_6516.
  (S)-Malate <=> Glyoxylate. (S)-Malate + CoA <=> Acetyl-CoA + H2O + Glyoxylate (R00472, EC 2.3.3.9). Catalysed by malate synthase: Acid_3107, Acid_5702.
  Pyruvate <=> Phosphoenolpyruvate. ATP + Pyruvate <=> ADP + Phosphoenolpyruvate (R00200, EC 2.7.1.40). Catalysed by pyruvate kinase: Acid_5001.
  Phosphonoacetate <=> Acetate. Phosphonoacetate + H2O <=> Acetate + Orthophosphate (R00318, EC 3.11.1.2). Catalysed by phosphonoacetate hydrolase: Acid_4377.
  Pyruvate <=> Acetyl-CoA. Pyruvate + CoA + NAD+ <=> Acetyl-CoA + CO2 + NADH + H+ (R00209, EC 1.2.1.104). Catalysed by pyruvate dehydrogenase E1 component: Acid_5391; dihydrolipoyl dehydrogenase: Acid_0912; pyruvate dehydrogenase E2 component (dihydrolipoyllysine-residue acetyltransferase): Acid_0914.
  Pyruvate + Succinate semialdehyde <=> 2,4-Dihydroxyhept-2-enedioate. Succinate semialdehyde + Pyruvate <=> 2,4-Dihydroxyhept-2-enedioate (R01647, EC 4.1.2.52). Catalysed by 4-hydroxy-2-oxoheptanedioate aldolase: Acid_1046, Acid_3281, Acid_3980.
  Succinate semialdehyde <=> Succinate. Succinate semialdehyde + NAD+ + H2O <=> Succinate + NADH + H+ (R00713, EC 1.2.1.16). Catalysed by succinate-semialdehyde dehydrogenase / glutarate-semialdehyde dehydrogenase: Acid_1786, Acid_6538.
  Succinate semialdehyde <=> Succinate. Succinate semialdehyde + NADP+ + H2O <=> Succinate + NADPH + H+ (R00714, EC 1.2.1.16, 1.2.1.79). Catalysed by succinate-semialdehyde dehydrogenase / glutarate-semialdehyde dehydrogenase: Acid_1786, Acid_6538.
  (S)-3-Hydroxybutanoyl-CoA <=> Acetoacetyl-CoA. (S)-3-Hydroxybutanoyl-CoA + NADP+ <=> Acetoacetyl-CoA + NADPH + H+ (R01976, EC 1.1.1.157). Catalysed by 3-hydroxybutyryl-CoA dehydrogenase: Acid_1104.
  L-Glutamate <=> L-Glutamine. 2 L-Glutamate + 2 Oxidized ferredoxin <=> L-Glutamine + 2-Oxoglutarate + 2 Reduced ferredoxin + 2 H+ (R00021, EC 1.4.7.1). Catalysed by glutamate synthase (ferredoxin): Acid_3816.
  L-Glutamate <=> L-Glutamine. 2 L-Glutamate + NADP+ <=> L-Glutamine + 2-Oxoglutarate + NADPH + H+ (R00114, EC 1.4.1.13). Catalysed by glutamate synthase (NADPH) small chain: Acid_3815.
  L-Glutamate <=> 2-Oxoglutarate. L-Glutamate + NAD+ + H2O <=> 2-Oxoglutarate + Ammonia + NADH + H+ (R00243, EC 1.4.1.3). Catalysed by glutamate dehydrogenase (NAD(P)+): Acid_4761.
  2-Oxoglutarate <=> Succinyl-CoA. 2-Oxoglutarate + CoA + NAD+ <=> Succinyl-CoA + CO2 + NADH + H+ (R08549, EC 1.2.1.105). Catalysed by dihydrolipoyl dehydrogenase: Acid_0912; multifunctional 2-oxoglutarate metabolism enzyme: Acid_5307.
  4-Aminobutanoate <=> Succinate semialdehyde. 4-Aminobutanoate + 2-Oxoglutarate <=> Succinate semialdehyde + L-Glutamate (R01648, EC 2.6.1.19). Catalysed by 4-aminobutyrate aminotransferase: Acid_2435, Acid_7662.
  L-Glutamate <=> L-Glutamyl-tRNA(Glu). tRNA(Glu) + L-Glutamate + ATP <=> L-Glutamyl-tRNA(Glu) + Diphosphate + AMP (R05578, EC 6.1.1.17). Catalysed by glutamyl-tRNA synthetase: Acid_5011.
  L-Glutamyl-tRNA(Glu) <=> (S)-4-Amino-5-oxopentanoate. L-Glutamyl-tRNA(Glu) + NADPH + H+ <=> (S)-4-Amino-5-oxopentanoate + tRNA(Glu) + NADP+ (R04109, EC 1.2.1.70). Catalysed by glutamyl-tRNA reductase: Acid_3178.
  (S)-4-Amino-5-oxopentanoate <=> 5-Aminolevulinate. 5-Aminolevulinate <=> (S)-4-Amino-5-oxopentanoate (R02272, EC 5.4.3.8). Catalysed by glutamate-1-semialdehyde 2,1-aminomutase: Acid_4251.
  5-Aminolevulinate <=> Porphobilinogen. 2 5-Aminolevulinate <=> Porphobilinogen + 2 H2O (R00036, EC 4.2.1.24). Catalysed by porphobilinogen synthase: Acid_2458.
  Porphobilinogen <=> Hydroxymethylbilane. 4 Porphobilinogen + H2O <=> Hydroxymethylbilane + 4 Ammonia (R00084, EC 2.5.1.61). Catalysed by hydroxymethylbilane synthase: Acid_3179.
  Hydroxymethylbilane <=> Uroporphyrinogen III. Hydroxymethylbilane <=> Uroporphyrinogen III + H2O (R03165, EC 4.2.1.75). Catalysed by uroporphyrinogen-III synthase: Acid_0188, Acid_0761; uroporphyrinogen III methyltransferase / synthase: Acid_3181.
  Uroporphyrinogen III <=> Precorrin 2. 2 S-Adenosyl-L-methionine + Uroporphyrinogen III <=> 2 S-Adenosyl-L-homocysteine + Precorrin 2 (R03194, EC 2.1.1.107). Catalysed by uroporphyrin-III C-methyltransferase: Acid_0181; uroporphyrinogen III methyltransferase / synthase: Acid_3181.
  Isocitrate <=> Glyoxylate. Isocitrate <=> Succinate + Glyoxylate (R00479, EC 4.1.3.1). Catalysed by isocitrate/methylisocitrate lyase: Acid_5701.
  Isocitrate <=> 2-Oxoglutarate. Isocitrate + NAD+ <=> 2-Oxoglutarate + CO2 + NADH + H+ (R00709, EC 1.1.1.41). Catalysed by isocitrate dehydrogenase (NAD+): Acid_7350.
  3-Phospho-D-glycerate <=> 3-Phosphonooxypyruvate. 3-Phospho-D-glycerate + NAD+ <=> 3-Phosphonooxypyruvate + NADH + H+ (R01513, EC 1.1.1.95). Catalysed by D-3-phosphoglycerate dehydrogenase / 2-oxoglutarate reductase: Acid_1661, Acid_3960, Acid_5922.
  D-Fructose 6-phosphate <=> D-Erythrose 4-phosphate. D-Fructose 6-phosphate + Orthophosphate <=> Acetyl phosphate + D-Erythrose 4-phosphate + H2O (R00761, EC 4.1.2.22). Catalysed by xylulose-5-phosphate/fructose-6-phosphate phosphoketolase: Acid_4925.
  D-Fructose 6-phosphate <=> D-Fructose 1,6-bisphosphate. Diphosphate + D-Fructose 6-phosphate <=> Orthophosphate + D-Fructose 1,6-bisphosphate (R00764, EC 2.7.1.90). Catalysed by ATP-dependent phosphofructokinase / diphosphate-dependent phosphofructokinase: Acid_4739.
  D-Ribose 5-phosphate <=> 5-Phospho-alpha-D-ribose 1-diphosphate. ATP + D-Ribose 5-phosphate <=> AMP + 5-Phospho-alpha-D-ribose 1-diphosphate (R01049, EC 2.7.6.1). Catalysed by ribose-phosphate pyrophosphokinase: Acid_7096.
